One subsystem of Lactobacillus reuteri strain 103b (Tjmoutinho/Lactobacillus), a genome-scale metabolic model of Limosilactobacillus reuteri: 4 reactions and 5 genes.
The model file names no subsystems; reactions are grouped by the subsystem or pathway that their identifiers have in BiGG, VMH, KEGG or MetaCyc, so a group may be only a fragment of its pathway.

1. L-cysteinylglycine dipeptidase, EC 3.4.11.1, 3.4.11.2, 3.4.11.23
   H2O + Cys-Gly <=> Glycine + L-Cysteine  (cytosol)
   Genes: 1598_._347_._peg_._1611 or 1598_._347_._peg_._1839

2. L-Glutamate:L-cysteine gamma-ligase (ADP-forming), EC 6.3.2.2
   ATP + L-Glutamate + L-Cysteine => ADP + Phosphate + H+ + gamma-Glutamylcysteine  (cytosol)
   Genes: 1598_._347_._peg_._1621 or 1598_._347_._peg_._558

3. glutathione gamma-glutamylaminopeptidase, EC 2.3.2.2, 3.4.19.13
   L-Glutamate + Cys-Gly => H2O + GSH  (cytosol)

4. Thiosulfate:thiol sulfurtransferase, EC 2.8.1.3
   2 GSH + H2S2O3 <=> H+ + Sulfite + Oxidized glutathione + H2S  (cytosol)
   Genes: 1598_._347_._peg_._827

Genes: 1598_._347_._peg_._1621, 1598_._347_._peg_._558, 1598_._347_._peg_._1611, 1598_._347_._peg_._1839, 1598_._347_._peg_._827

Subsystem: Glutathione metabolism